One subsystem of Path2Models BMID000000142309, a genome-scale metabolic model of Helicobacter cinaedi ATCC BAA-847: 4 reactions and 1 gene.
The model assigns no subsystems; reactions are grouped by the KEGG pathway of their KEGG reaction, so a group may be only a fragment of its pathway. Arrows are two-way because the pipeline did not curate directions.

1. Plasmanylcholine 2-acylhydrolase, EC 3.1.1.4
   1-alkyl-sn-glycero-3-phosphocholine + fatty acid anion ⇌ 2-acyl-1-alkyl-sn-glycero-3-phosphocholine + H2O  (intracellular)
   Genes: HCBAA847_1946

2. Acyl-CoA:1-alkyl-sn-glycero-3-phosphocholine O-acyltransferase, EC 2.3.1.23, 2.3.1.63
   1-alkyl-sn-glycero-3-phosphocholine + acyl-CoA ⇌ CoA + 2-acyl-1-alkyl-sn-glycero-3-phosphocholine  (intracellular)
   Genes: HCBAA847_1946

3. Plasmenylethanolamine 2-acylhydrolase, EC 3.1.1.4
   1-(alk-1-enyl)-sn-glycero-3-phosphoethanolamine + fatty acid anion ⇌ 1-(alk-1-enyl)-2-acyl-sn-glycero-3-phosphoethanolamine + H2O  (intracellular)
   Genes: HCBAA847_1946

4. Acyl-CoA:1-alkenylglycerophosphoethanolamine O-acyltransferase, EC 2.3.1.121
   CoA + 1-(alk-1-enyl)-2-acyl-sn-glycero-3-phosphoethanolamine ⇌ acyl-CoA + 1-(alk-1-enyl)-sn-glycero-3-phosphoethanolamine  (intracellular)
   Genes: HCBAA847_1946

Subsystem: Ether lipid metabolism